16bestgem Ectocarpus sp7: folate transformations II
Organism: Ectocarpus
9 reactions and 27 genes.

1. 5-Formyltetrahydrofolate cyclo-ligase (ADP-forming)
   a (6S)-5-formyltetrahydrofolate + ATP → a 5,10-methenyltetrahydrofolate + ADP + phosphate  (cytosol)
   Genes: (Ec_01_009140_1) or (Ec_27_004640_1)

2. 5,10-Methenyltetrahydrofolate 5-hydrolase(decyclizing)
   a 5,10-methenyltetrahydrofolate + H2O ⇌ an N10-formyltetrahydrofolate + H+  (cytosol)
   Genes: (Ec_25_001900_1) or (Ec_14_004070_1) or (Ec_01_009540_1) or (Ec_12_001800_1) or (Ec_15_001370_1)

3. 5,10-methylenetetrahydrofolate:NADP+ oxidoreductase
   a 5,10-methylenetetrahydrofolate + NADP+ ⇌ a 5,10-methenyltetrahydrofolate + NADPH  (cytosol)
   Genes: (Ec_01_009540_1) or (Ec_25_001900_1) or (Ec_14_004070_1) or (Ec_15_001370_1) or (Ec_07_007470_1) or (Ec_12_001800_1)

4. 5-Methyltetrahydrofolate:L-homocysteine S-methyltransferase
   a 5-methyltetrahydrofolate + L-homocysteine → L-methionine + a tetrahydrofolate  (cytosol)
   Genes: (Ec_06_000970_1) or (Ec_28_003190_1)

5. Formate:tetrahydrofolate ligase (ADP-forming)
   a tetrahydrofolate + ATP + formate → an N10-formyltetrahydrofolate + ADP + phosphate  (cytosol)
   Genes: (Ec_25_001900_1) or (Ec_14_004070_1) or (Ec_01_009540_1) or (Ec_12_001800_1) or (Ec_01_009540_1 and Ec_25_001900_1) or (Ec_15_001370_1)

6. glycine synthase
   glycine + a tetrahydrofolate + NAD+ ⇌ a 5,10-methylenetetrahydrofolate + ammonium + CO2 + NADH  (cytosol)
   Genes: (Ec_24_000970_1) or (Ec_07_004120_1) or (Ec_07_004110_1) or (Ec_23_004150_1)

7. 5,10-Methylenetetrahydrofolate:glycine hydroxymethyltransferase
   L-serine + a tetrahydrofolate ⇌ glycine + a 5,10-methylenetetrahydrofolate + H2O  (cytosol)
   Genes: (Ec_14_004260_1) or (Ec_24_002640_1) or (Ec_07_005890_1)

8. 5,10-Methylenetetrahydrofolate:dUMP C-methyltransferase
   a 5,10-methylenetetrahydrofolate + dUMP → dTMP + a 7,8-dihydrofolate  (cytosol)
   Genes: (Ec_03_000890_1) or (Ec_09_002320_1 and Ec_09_002320_2) or (Ec_12_004050_1) or (Ec_27_004630_1) or (Ec_12_009150_1) or (Ec_22_001230_1)

9. 5,6,7,8-Tetrahydrofolate:NADP+ oxidoreductase
   a 7,8-dihydrofolate + NADPH + H+ → a tetrahydrofolate + NADP+  (cytosol)
   Genes: (Ec_27_004630_1) or (Ec_12_004050_1) or (Ec_09_001470_1) or (Ec_05_004210_1) or (Ec_23_000290_1)

Genes: Ec_01_009140_1, Ec_27_004640_1, Ec_27_004630_1, Ec_12_004050_1, Ec_09_001470_1, Ec_05_004210_1, Ec_23_000290_1, Ec_25_001900_1, Ec_14_004070_1, Ec_01_009540_1, Ec_12_001800_1, Ec_15_001370_1, Ec_24_000970_1, Ec_07_004120_1, Ec_07_004110_1, Ec_23_004150_1, Ec_14_004260_1, Ec_24_002640_1, Ec_07_005890_1, Ec_06_000970_1, Ec_28_003190_1, Ec_07_007470_1, Ec_03_000890_1, Ec_09_002320_1, Ec_09_002320_2, Ec_12_009150_1, Ec_22_001230_1